One subsystem of AGORA2 Bacillus cereus BMG1 7, a genome-scale metabolic model of Bacillus cereus BMG1 7, version 2.01: 26 reactions and 17 genes.

reaction | equation | compartment | EC | gene rule | PMID
Chorismate pyruvate lyase | chorismate => 4-hydroxybenzoate + Pyruvate | cytosol | 4.1.3.40 | - | -
Hydroxybenzoate octaprenyltransferase | 4-hydroxybenzoate + all-trans-Octaprenyl diphosphate => 3-Octaprenyl-4-hydroxybenzoate + Diphosphate | cytosol | 2.5.1.39 | - | -
Octaprenyl-hydroxybenzoate decarboxylase | 3-Octaprenyl-4-hydroxybenzoate + H+ => 2-Octaprenylphenol + CO2 | cytosol | 4.1.1.- | - | -
2-Octaprenylphenol hydroxylase (anaerobic) | 2-Octaprenylphenol + 2 ATP + 3 H2O + NAD+ => 2-Octaprenyl-6-hydroxyphenol + 2 ADP + 3 H+ + NADH + 2 phosphate | cytosol | - | - | -
2-octaprenyl-6-hydroxyphenol methylase | 2-Octaprenyl-6-hydroxyphenol + S-Adenosyl-L-methionine => 2-Octaprenyl-6-methoxyphenol + S-Adenosyl-L-homocysteine + H+ | cytosol | 2.1.1.222, 2.1.1.64 | IES_RS19680 or WP_000444386.1 | -
2-octaprenyl-6-methoxyphenol hydroxylase (anaerobic) | 2-Octaprenyl-6-methoxyphenol + 2 ATP + 3 H2O + NAD+ => 2-Octaprenyl-6-methoxy-1,4-benzoquinol + 2 ADP + 3 H+ + NADH + 2 phosphate | cytosol | 1.14.13.- | - | -
2-Octaprenyl-6-methoxy-benzoquinol methylase | 2-Octaprenyl-6-methoxy-1,4-benzoquinol + S-Adenosyl-L-methionine => 2-Octaprenyl-3-methyl-6-methoxy- 1,4-benzoquinol + S-Adenosyl-L-homocysteine + H+ | cytosol | 2.1.1.201 | - | -
2-Octaprenyl-3-methyl-6-methoxy-1,4-benzoquinol hydroxylase (anaerobic) | 2-Octaprenyl-3-methyl-6-methoxy- 1,4-benzoquinol + 2 ATP + 3 H2O + NAD+ => 2-Octaprenyl-3-methyl-5-hydroxy-6-methoxy-1,4-benzoquinol + 2 ADP + 3 H+ + NADH + 2 phosphate | cytosol | 1.14.13.- | - | -
3-Dimethylubiquinonol 3-methyltransferase | 2-Octaprenyl-3-methyl-5-hydroxy-6-methoxy-1,4-benzoquinol + S-Adenosyl-L-methionine => S-Adenosyl-L-homocysteine + H+ + Ubiquinol-8 | cytosol | 2.1.1.64 | - | -
S-adenosylmethione,2-demthylmenaquinone methyltransferase (menaquinone 7) | S-Adenosyl-L-homocysteine + Menaquinol 7 + NADP+ => 2-Demethylmenaquinone 7 + S-Adenosyl-L-methionine + NADPH | cytosol | - | - | -
1,4-dihydroxy-2-naphthoate polyprenyltransferase | 2-Demethylmenaquinone 7 + CO2 + NADH + Diphosphate => 1,4-Dihydroxy-2-naphthoate + all-trans-Heptaprenyl diphosphate + NAD+ | cytosol | 2.5.1.74 | - | -
1,4-dihydroxy-2-naphthoate octaprenyltransferase (EC 2.5.1.74) | 1,4-Dihydroxy-2-naphthoate + Phytyl diphosphate <=> CO2 + Demethylphylloquinone + H+ + Diphosphate | cytosol | 2.5.1.74 | WP_000425740.1 | -
2-heptaprenyl-1,4-naphthoquinone methyltransferase (EC 2.1.1.163) | S-Adenosyl-L-methionine + Demethylphylloquinone <=> S-Adenosyl-L-homocysteine + H+ + phylloquinone | cytosol | 2.1.1.- | (IES_RS09605 or IES_RS11055) or (WP_000444386.1 or IES_RS19680) | -
1,4-dihydroxy-2-naphthoate octaprenyltransferase | 1,4-Dihydroxy-2-naphthoate + all-trans-Octaprenyl diphosphate => 2-Demethylmenaquinone 8 + CO2 + H+ + Diphosphate | cytosol | - | 1053196.3.350.peg | -
S-adenosylmethione:2-demthylmenaquinone methyltransferase (menaquinone 8) | 2-Demethylmenaquinone 8 + S-Adenosyl-L-methionine => S-Adenosyl-L-homocysteine + H+ + Menaquinone 8 | cytosol | - | IES_RS09605 or IES_RS11055 | -
1,4-dihydroxy-2-naphthoate octaprenyltransferase | 1,4-Dihydroxy-2-naphthoate + H+ + all-trans-Octaprenyl diphosphate => 2-Demethylmenaquinol 8 + CO2 + Diphosphate | cytosol | 2.5.1.74 | WP_000425740.1 | -
S-adenosylmethione:2-demthylmenaquinole methyltransferase (menaquinone 8) | 2-Demethylmenaquinol 8 + S-Adenosyl-L-methionine => S-Adenosyl-L-homocysteine + H+ + Menaquinol 8 | cytosol | 2.1.1.163 | - | -
2 succinyl 6 hydroxy 2 4 cyclohexadiene 1 carboxylate synthase | 2-Oxoglutarate + H+ + Isochorismate <=> 2-Succinyl-6-hydroxy-2,4-cyclohexadiene-1-carboxylate + CO2 + Pyruvate | cytosol | 4.2.99.20, 2.2.1.9 | - | -
O-succinylbenzoate-CoA synthase | 2-Succinyl-6-hydroxy-2,4-cyclohexadiene-1-carboxylate => H2O + o-Succinylbenzoate | cytosol | 4.2.1.- | 1053196.3.360.peg | -
o-succinylbenzoate-CoA ligase | ATP + CoA + o-Succinylbenzoate => AMP + Diphosphate + O-Succinylbenzoyl-CoA | cytosol | 6.2.1.26 | 1053196.3.355.peg | -
1,4-dihydroxy-2-naphthoyl-CoA synthase | H+ + O-Succinylbenzoyl-CoA => 1,4-Dihydroxy-2-naphthoyl-CoA + H2O | cytosol | - | IES_RS01875 or (IES_RS32050 or WP_000775433.1) | -
1,4-dihydroxy-2-naphthoyl-CoA hydrolase | 1,4-Dihydroxy-2-naphthoyl-CoA + H2O => CoA + 1,4-Dihydroxy-2-naphthoate + H+ | cytosol | - | 1053196.3.312.peg | -
naphthoate synthase | O-Succinylbenzoyl-CoA => CoA + 1,4-Dihydroxy-2-naphthoate | cytosol | 4.1.3.36 | 1053196.3.354.peg | -
isochorismate synthase | chorismate <=> Isochorismate | cytosol | 5.4.99.6 | 1053196.3.351.peg or 1053196.3.4489.peg | -
2-succinyl-5-enolpyruvyl-6-hydroxy-3-cyclohexene-1-carboxylic-acid synthase | 2-Oxoglutarate + H+ + Isochorismate => 2-Succinyl-5-enolpyruvyl-6-hydroxy-3-cyclohexene-1-carboxylate + CO2 | cytosol | 2.2.1.9 | 1053196.3.352.peg | -
2-succinyl-6-hydroxy-2,4-cyclohexadiene-1-carboxylate synthase | 2-Succinyl-5-enolpyruvyl-6-hydroxy-3-cyclohexene-1-carboxylate => 2-Succinyl-6-hydroxy-2,4-cyclohexadiene-1-carboxylate + Pyruvate | cytosol | 4.2.99.20 | 1053196.3.353.peg | -

Genes: IES_RS09605, IES_RS11055, WP_000425740.1, 1053196.3.350.peg, IES_RS01875, IES_RS32050, WP_000775433.1, 1053196.3.351.peg, 1053196.3.4489.peg, 1053196.3.312.peg, 1053196.3.354.peg, IES_RS19680, WP_000444386.1, 1053196.3.352.peg, 1053196.3.353.peg, 1053196.3.355.peg, 1053196.3.360.peg

Subsystem: Ubiquinone and other terpenoid-quinone biosynthesis